AGORA 1.03 Bifidobacterium ruminantium DSM 6489: Nucleotide interconversion
Organism: Bifidobacterium ruminantium DSM 6489
52 reactions and 24 genes.

- AMP + ATP <-> 2 ADP in the cytosol. Adenylate Kinase (EC 2.7.4.3), encoded by g.239970.CDS.1325.
- ATP -> 3,5-cyclic AMP(1-) + Diphosphate in the cytosol. Adenylate Cyclase (EC 4.6.1.1), encoded by (g.239970.CDS.1721 or g.239970.CDS.1303) or (g.239970.CDS.1721 or g.239970.CDS.1303).
- ADPribose + H2O -> AMP + 2 H+ + alpha-D-Ribose 5-phosphate in the cytosol. ADPribose Diphosphatase (EC 3.6.1.13), encoded by g.239970.CDS.377 or g.239970.CDS.888.
- L-aspartate(1-) + GTP + IMP -> N6-(1,2-Dicarboxyethyl)-AMP + GDP + 2 H+ + phosphate in the cytosol. Adenylosuccinate Synthase (EC 6.3.4.4), encoded by g.239970.CDS.1357.
- H2O + adenosine 3,5-bismonophosphate(4-) -> AMP + phosphate in the cytosol. 3, 5-Bisphosphate Nucleotidase (EC 3.1.3.7, 3.1.3.97), encoded by unknown gene.
- ATP + Cytidine -> ADP + CMP + H+ in the cytosol. ATPcytidine 5-Phosphotransferase (EC 2.7.1.213, 2.7.1.48), encoded by g.239970.CDS.244.
- Cytidine + GTP -> CMP + GDP + H+ in the cytosol. cytidine kinase (GTP) (EC 2.7.1.213, 2.7.1.48), encoded by g.239970.CDS.244.
- ATP + CMP <-> ADP + CDP in the cytosol. Cytidylate Kinase (CMP) (EC 2.7.4.14, 2.7.4.25), no gene assigned.
- ATP + CDP <-> ADP + CTP in the cytosol. Nucleoside-Diphosphate Kinase (ATP:CDP) (EC 2.7.4.6), no gene assigned.
- CTP + H2O + H+ -> Ammonium + UTP in the cytosol. dCTP deaminase (EC 3.5.4.13), encoded by g.239970.CDS.1755.
- ATP + Ammonium + UTP -> ADP + CTP + 2 H+ + phosphate in the cytosol. CTP Synthase (NH3) (EC 6.3.4.2), encoded by g.239970.CDS.22 or g.239970.CDS.448.
- CTP + Reduced thioredoxin -> dCTP + H2O + Oxidized thioredoxin in the cytosol. ribonucleoside-triphosphate reductase (CTP) (EC 1.17.4.2), encoded by g.239970.CDS.465.
- dCTP + H2O + H+ -> dUTP + Ammonium in the cytosol. dCTP deaminase (EC 3.5.4.13), encoded by g.239970.CDS.1755.
- ATP + dUDP <-> ADP + dUTP in the cytosol. Nucleoside-Diphosphate Kinase (ATP:dUDP) (EC 2.7.4.6), no gene assigned.
- ATP + dCDP <-> ADP + dCTP in the cytosol. Nucleoside-Diphosphate Kinase (ATP:dCDP) (EC 2.7.4.6), no gene assigned.
- Cytidine + UTP -> CMP + H+ + UDP in the cytosol. UTPcytidine 5-phosphotransferase, encoded by g.239970.CDS.244.
- ATP + UDP <-> ADP + UTP in the cytosol. Nucleoside-Diphosphate Kinase (ATP:UDP) (EC 2.7.4.6), no gene assigned.
- Reduced thioredoxin + UTP -> dUTP + H2O + Oxidized thioredoxin in the cytosol. ribonucleoside-triphosphate reductase (UTP) (EC 1.17.4.2), encoded by g.239970.CDS.465.
- ATP + dCMP <-> ADP + dCDP in the cytosol. Cytidylate Kinase (dCMP) (EC 2.7.4.13, 2.7.4.14, 2.7.4.25), no gene assigned.
- H2O + IMP + NAD+ -> H+ + NADH + Xanthosine 5-phosphate in the cytosol. IMP Dehydrogenase (EC 1.1.1.205), encoded by g.239970.CDS.126 or g.239970.CDS.1173.
- ATP + L-glutamine + H2O + Xanthosine 5-phosphate -> AMP + L-glutamate(1-) + GMP + 2 H+ + Diphosphate in the cytosol. GMP Synthase (EC 6.3.5.2), encoded by g.239970.CDS.1345 or g.239970.CDS.650.
- ATP + GMP <-> ADP + GDP in the cytosol. Guanylate Kinase (GMP:ATP) (EC 2.7.4.8), encoded by g.239970.CDS.711 or g.239970.CDS.711.
- dATP + GMP <-> dADP + GDP in the cytosol. guanylate kinase (GMPdATP) (EC 2.7.4.8), encoded by g.239970.CDS.711.
- ATP + dADP <-> ADP + dATP in the cytosol. Nucleoside-Diphosphate Kinase (ATP:dADP) (EC 2.7.4.6), no gene assigned.
- ATP + dAMP(2-) <-> ADP + dADP in the cytosol. ATP:AMP Phosphotransferase Ec:2.7.4.11, encoded by g.239970.CDS.1325.
- GMP + H2O -> Guanosine + phosphate in the cytosol. 5-Nucleotidase (GMP) (EC 3.1.3.5), no gene assigned.
- Guanosine + H2O -> Guanine + D-ribose in the cytosol. Guanosine ribohydrolase (EC 3.2.2.1, 3.2.2.8), encoded by g.239970.CDS.1493 or g.239970.CDS.484.
- Guanosine + H2O + H+ <-> Ammonium + xanthosine in the cytosol. Guanosine Aminohydrolase (EC 3.5.4.15), encoded by g.239970.CDS.260.
- H2O + xanthosine -> D-ribose + Xanthine in the cytosol. Xanthosine hydrolase (EC 3.2.2.1), encoded by g.239970.CDS.484 or g.239970.CDS.1493.
- H2O + Xanthosine 5-phosphate -> phosphate + xanthosine in the cytosol. 5-Nucleotidase (XMP) (EC 3.1.3.5), no gene assigned.
- H2O + Inosine -> Hypoxanthine + D-ribose in the cytosol. Inosine hydrolase (EC 3.2.2.1, 3.2.2.2, 3.2.2.8), encoded by g.239970.CDS.484 or g.239970.CDS.1493.
- ATP + GDP <-> ADP + GTP in the cytosol. Nucleoside-Diphosphate Kinase (ATP:GDP) (EC 2.7.4.6), no gene assigned.
- ATP + IDP(3-) <-> ADP + ITP(3-) in the cytosol. Nucleoside-Diphosphate Kinase (ATP:IDP) (EC 2.7.4.6), no gene assigned.
- dAMP(2-) + H2O -> 2-deoxyadenosine + phosphate in the cytosol. 5-Nucleotidase (dAMP) (EC 3.1.3.5, 3.1.3.89), no gene assigned.
- 2-deoxyadenosine + H2O + H+ -> Deoxyinosine + Ammonium in the cytosol. Deoxyadenosine Deaminase (EC 3.5.4.4), encoded by g.239970.CDS.1672.
- AMP + H2O -> Adenosine + phosphate in the cytosol. 5-Nucleotidase (AMP) (EC 3.1.3.5), no gene assigned.
- Adenosine + ATP -> ADP + AMP + H+ in the cytosol. Adenosine Kinase (EC 2.7.1.20, 2.7.1.74), encoded by g.239970.CDS.243.
- ATP + Reduced thioredoxin -> dATP + H2O + Oxidized thioredoxin in the cytosol. ribonucleoside-triphosphate reductase (ATP) (EC 1.17.4.2), encoded by g.239970.CDS.465.
- GTP + Reduced thioredoxin -> dGTP + H2O + Oxidized thioredoxin in the cytosol. ribonucleoside-triphosphate reductase (GTP) (EC 1.17.4.2), encoded by g.239970.CDS.465.
- ATP + dGDP <-> ADP + dGTP in the cytosol. Nucleoside-Diphosphate Kinase (ATP:dGDP) (EC 2.7.4.6), no gene assigned.
- dGTP + H2O -> Deoxyguanosine + triphosphate(5-) in the cytosol. Nucleoside triphosphate tripolyhydrolase (EC 3.1.5.1), encoded by g.239970.CDS.1241.
- ATP + Deoxyguanosine -> ADP + dGMP + H+ in the cytosol. ATP:Deoxyguanosine 5-Phosphotransferase, no gene assigned.
- ATP + dGMP <-> ADP + dGDP in the cytosol. Deoxyguanylate Kinase (dGMP:ATP) (EC 2.7.4.12, 2.7.4.13, 2.7.4.8), encoded by g.239970.CDS.711 or g.239970.CDS.711.
- dGMP + H2O -> Deoxyguanosine + phosphate in the cytosol. 5-Nucleotidase (dGMP) (EC 3.1.3.5, 3.1.3.89), no gene assigned.
- AMP + triphosphate(5-) <-> ADP + Diphosphate in the cytosol. adenylate kinase (Inorganic triphosphate) (EC 2.7.4.3), encoded by g.239970.CDS.1325.
- ATP + H+ + sulfate -> 5-adenylyl sulfate(2-) + Diphosphate in the cytosol. Sulfate Adenylyltransferase (EC 2.7.7.4), no gene assigned.
- ATP + Thymidine -> ADP + dTMP + H+ in the cytosol. Thymidine Kinase (ATP:Thymidine) (EC 2.7.1.145, 2.7.1.21), no gene assigned.
- ATP + dTMP -> ADP + dTDP in the cytosol. DTMP Kinase (EC 2.7.4.12, 2.7.4.13, 2.7.4.9), encoded by g.239970.CDS.1683.
- ATP + dTDP <-> ADP + dTTP in the cytosol. Nucleoside-Diphosphate Kinase (ATP:dTDP) (EC 2.7.4.6), no gene assigned.
- dUMP + 5,10-Methylenetetrahydrofolate -> 7,8-Dihydrofolate + dTMP in the cytosol. Thymidylate Synthase (EC 2.1.1.45), encoded by g.239970.CDS.1876.
- ATP + UMP <-> ADP + UDP in the cytosol. UMP Kinase (EC 2.7.4.14, 2.7.4.22, 2.7.4.4), encoded by g.239970.CDS.1325 or g.239970.CDS.711.
- ATP + dUMP <-> ADP + dUDP in the cytosol. ATP:dUMP Phosphotransferase, encoded by g.239970.CDS.711.

Genes: g.239970.CDS.1325, g.239970.CDS.1721, g.239970.CDS.1303, g.239970.CDS.243, g.239970.CDS.377, g.239970.CDS.888, g.239970.CDS.1357, g.239970.CDS.22, g.239970.CDS.448, g.239970.CDS.244, g.239970.CDS.1672, g.239970.CDS.1755, g.239970.CDS.711, g.239970.CDS.1683, g.239970.CDS.1345, g.239970.CDS.650, g.239970.CDS.1493, g.239970.CDS.484, g.239970.CDS.126, g.239970.CDS.1173, g.239970.CDS.1241, g.239970.CDS.465, g.239970.CDS.1876, g.239970.CDS.260